Lactobacillus senioris DSM 24302 = JCM 17472 (Tjmoutinho/Lactobacillus), a genome-scale metabolic model of Lentilactobacillus senioris DSM 24302 = JCM 17472: subsystems with one or two reactions
The model file names no subsystems; reactions are grouped by the subsystem or pathway that their identifiers have in BiGG, VMH, KEGG or MetaCyc, so a group may be only a fragment of its pathway.

Methane metabolism
1. D-arabino-hex-3-ulose-6-phosphate isomerase (rxn03644_c), EC 5.3.1.27
   D-arabino-6-Phospho-hex-3-ulose <-> D-fructose-6-phosphate  (cytosol)
   Genes: 1423802_._3_._peg_._1683
2. ATP:D-fructose-6-phosphate 1-phosphotransferase (rxn00545_c), EC 2.7.1.11
   ATP + D-fructose-6-phosphate <-> ADP + H+ + D-fructose-1,6-bisphosphate  (cytosol)
   Genes: 1423802_._3_._peg_._1261 or 1423802_._3_._peg_._2163

(aminomethyl)phosphonate degradation
1. diphosphate phosphohydrolase (rxn00001_c), EC 3.6.1.1
   H2O + PPi -> 2 Phosphate + H+  (cytosol)
   Genes: 1423802_._3_._peg_._680

beta-Alanine metabolism
1. N-Acetyl-beta-alanine amidohydrolase (rxn00658_c), EC 3.5.1.21
   H2O + N-Acetyl-beta-alanine <-> Acetate + beta-Alanine  (cytosol)
   Genes: 1423802_._3_._peg_._2264

Phosphonate and phosphinate metabolism
1. CTP:ethanolamine-phosphate cytidylyltransferase (rxn02961_c), EC 2.7.7.14
   CTP + Ciliatine <-> PPi + H+ + CMPciliatine  (cytosol)
   Genes: 1423802_._3_._peg_._803 or 1423802_._3_._peg_._804

Taurine and hypotaurine metabolism
1. ATP:acetate phosphotransferase (rxn00225_c), EC 2.7.2.1, 2.7.2.15
   ATP + Acetate <-> ADP + Acetylphosphate  (cytosol)
   Genes: 1423802_._3_._peg_._65
2. acetyl-CoA:phosphate acetyltransferase (rxn00173_c), EC 2.3.1.8
   Phosphate + Acetyl-CoA <-> CoA + Acetylphosphate  (cytosol)
   Genes: 1423802_._3_._peg_._381

Inositol phosphate metabolism
1. 1D-myo-Inositol 1-phosphate phosphohydrolase (rxn00881_c), EC 3.1.3.25
   H2O + Inositol 1-phosphate -> Phosphate + L-Inositol  (cytosol)
   Genes: 1423802_._3_._peg_._1474
2. 1D-myo-Inositol 4-phosphate phosphohydrolase (rxn00882_c), EC 3.1.3.25
   H2O + Inositol 4-phosphate -> Phosphate + L-Inositol  (cytosol)
   Genes: 1423802_._3_._peg_._1474

pyruvate fermentation to opines
1. N-(D-1-carboxyethyl)-beta-alanine:NAD+ oxidoreductase (beta-alanine-forming) (rxn00655_c), EC 1.5.1.26
   H2O + NAD + beta-Alanopine <-> NADH + Pyruvate + H+ + beta-Alanine  (cytosol)
   Genes: 1423802_._3_._peg_._621

Phenylalanine metabolism
1. acetaldehyde:NAD+ oxidoreductase (CoA-acetylating) (rxn00171_c), EC 1.2.1.10
   NAD + CoA + Acetaldehyde <-> NADH + Acetyl-CoA + H+  (cytosol)
   Genes: 1423802_._3_._peg_._1711 or 1423802_._3_._peg_._1712

Fatty Acid Degradation
1. Acetyl-CoA:acetyl-CoA C-acetyltransferase (rxn00178_c), EC 2.3.1.9
   2 Acetyl-CoA <-> CoA + Acetoacetyl-CoA  (cytosol)
   Genes: (1423802_._3_._peg_._2196 or 1423802_._3_._peg_._2197) or (1423802_._3_._peg_._2196 or 1423802_._3_._peg_._2197)
2. primary_alcohol:NAD+ oxidoreductase (rxn05871_c), EC 1.1.1.1, 1.1.1.71
   NAD + 1-Alcohol <-> NADH + H+ + RCHO  (cytosol)
   Genes: 1423802_._3_._peg_._1711 or 1423802_._3_._peg_._1712 or 1423802_._3_._peg_._73 or 1423802_._3_._peg_._796

poly(ribitol phosphate) wall teichoic acid biosynthesis I (B. subtilis)
1. UDP-N-acetyl-D-mannosamine:N-acetyl-beta-D-glucosaminyldiphosphoundecaprenol beta-1,4-N-acetylmannosaminyltransferase (rxn03852_c), EC 2.4.1.187
   UDP-N-acetyl-D-mannosamine + Undecaprenyl diphospho N-acetyl-glucosamine <-> UDP + N-Acetyl-beta-D-mannosaminyl-1,4-N-acetyl-D- glucosaminyldiphosphoundecaprenol  (cytosol)
   Genes: 1423802_._3_._peg_._2261

Steroid biosynthesis
1. rxn07312 (rxn07312_c), EC 2.1.1.41
   S-Adenosyl-L-methionine + Cycloartenol <-> S-Adenosyl-homocysteine + H+ + 24-Methylenecycloartanol  (cytosol)
   Genes: 1423802_._3_._peg_._620
2. S-Adenosyl-L-methionine:zymosterol C-methyltransferase (rxn03063_c), EC 2.1.1.41
   S-Adenosyl-L-methionine + Zymosterol <-> S-Adenosyl-homocysteine + H+ + Fecosterol  (cytosol)
   Genes: 1423802_._3_._peg_._620

Sphingolipid metabolism
1. Sphingomyelin cholinephosphohydrolase (rxn01844_c), EC 3.1.4.12
   H2O + Sphingomyelin <-> H+ + Ceramide + Phosphocholine  (cytosol)
   Genes: 1423802_._3_._peg_._1367 or 1423802_._3_._peg_._1650

fructan biosynthesis
1. sucrose:sucrose 1'-beta-D-fructosyltransferase (rxn00012_c), EC 2.4.1.99
   2 Sucrose <-> D-Glucose + 1F-beta-D-Fructosylsucrose  (cytosol)
   Genes: 1423802_._3_._peg_._2260 or 1423802_._3_._peg_._543 or 1423802_._3_._peg_._544

glycerol degradation I
1. glycerol transport in/out via diffusion reversible (rxn05581_c)
   Glycerol [cytosol] <-> Glycerol [extracellular]
   Genes: 1423802_._3_._peg_._1411 or 1423802_._3_._peg_._1765

citrate lyase activation
1. ATP:3'-dephospho-CoA 5-triphosphoribosyltransferase (rxn09320_c), EC 2.4.2.52, 2.7.8.25
   ATP + Dephospho-CoA <-> Adenine + 2'-(5''-triphosphoribosyl)-3'-dephospho-CoA  (cytosol)
   Genes: 1423802_._3_._peg_._200

Clavulanic acid biosynthesis
1. rxn03762 (rxn03762_c), EC 2.5.1.66
   L-Arginine + Glyceraldehyde3-phosphate <-> Phosphate + H+ + L-N2-(2-Carboxyethyl)arginine  (cytosol)
   Genes: 1423802_._3_._peg_._187 or 1423802_._3_._peg_._188 or 1423802_._3_._peg_._2098 or 1423802_._3_._peg_._2099

Synthesis and degradation of ketone bodies
1. acetyl-CoA:acetoacetyl-CoA C-acetyltransferase (thioester-hydrolysing, carboxymethyl-forming) (rxn01454_c), EC 2.3.3.10, 4.1.3.5
   H2O + Acetyl-CoA + Acetoacetyl-CoA -> CoA + H+ + HMG-CoA  (cytosol)
   Genes: 1423802_._3_._peg_._52 or 1423802_._3_._peg_._53

Histidine metabolism
1. rxn02942 (rxn02942_c), EC 3.5.2.-
   N-Formimino-L-aspartate <-> H2O + Imidazolone acetate  (cytosol)
   Genes: 1423802_._3_._peg_._876
2. 5-Formiminotetrahydrofolate:L-glutamate N-formiminotransferase (rxn01641_c), EC 2.1.2.5
   L-Glutamate + 5-Formiminotetrahydrofolate <-> Tetrahydrofolate + N-Formimino-L-glutamate  (cytosol)
   Genes: 1423802_._3_._peg_._723 or 1423802_._3_._peg_._724

1,3-propanediol biosynthesis (engineered)
1. D-glucose transport in via proton symport (rxn05573_c)
   D-Glucose [extracellular] + H+ [extracellular] <-> D-Glucose [cytosol] + H+ [cytosol]
   Genes: 1423802_._3_._peg_._1611 or 1423802_._3_._peg_._1612 or 1423802_._3_._peg_._1613

Arachidonic acid metabolism
1. Glutathione: 15-HPETE oxidoreductase (rxn04841_c), EC 1.11.1.9
   2 GSH + 15(S)-HPETE <-> H2O + Oxidized glutathione + 15(S)-HETE  (cytosol)
   Genes: 1423802_._3_._peg_._1067
2. Glutathione: 5-HPETE oxidoreductase (rxn04840_c), EC 1.11.1.9
   2 GSH + 5(S)-HPETE <-> H2O + Oxidized glutathione + 5-HETE  (cytosol)
   Genes: 1423802_._3_._peg_._1067

Ether lipid metabolism
1. rxn07261 (rxn07261_c), EC 2.7.8.1
   CMP + 2 H+ + Plasmenylethanolamine <-> CDPethanolamine + 1-Alkenyl-2-acylglycerol  (cytosol)
   Genes: 1423802_._3_._peg_._1521 or 1423802_._3_._peg_._1522 or 1423802_._3_._peg_._1523 or 1423802_._3_._peg_._1524
2. CDPethanolamine:1-alkyl-2-acylglycerol ethanolaminephosphotransferase (rxn07100_c), EC 2.7.8.1
   CDPethanolamine + 1-Alkyl-2-acylglycerol <-> CMP + 2 H+ + 1-Alkyl-2-acylglycerophosphoethanolamine  (cytosol)
   Genes: 1423802_._3_._peg_._1521 or 1423802_._3_._peg_._1522 or 1423802_._3_._peg_._1523 or 1423802_._3_._peg_._1524

Lipoic acid metabolism
1. ATP:lipoate adenylyltransferase (rxn07584_c), EC 2.7.7.63
   ATP + Lipoate <-> PPi + Lipoyl-AMP  (cytosol)
   Genes: 1423802_._3_._peg_._1740 or 1423802_._3_._peg_._1783

Lysine degradation
1. 6-Amino-2-oxohexanoate cyclation (rxn02916_c)
   2-Oxo-6-aminocaproate -> H2O + H+ + delta1-Piperideine-2-carboxylate  (cytosol)
2. N2-(D-1-carboxylethyl)-L-lysine:NADP+ oxidoreductase (L-lysine-forming) (rxn00314_c), EC 1.5.1.16
   H2O + NADP + Lysopine <-> NADPH + Pyruvate + L-Lysine + H+  (cytosol)
   Genes: 1423802_._3_._peg_._2265

Chloroalkane and chloroalkene degradation
1. trans-3-Chloro-2-propene-1-ol:NAD+ oxidoreductase (rxn14054_c), EC 1.1.1.1
   NAD + trans-3-Chloro-2-propene-1-ol <-> NADH + H+ + 3-Chloroallyl aldehyde  (cytosol)
   Genes: 1423802_._3_._peg_._1711 or 1423802_._3_._peg_._1712 or 1423802_._3_._peg_._73 or 1423802_._3_._peg_._796
2. cis-3-Chloro-2-propene-1-ol:NAD+ oxidoreductase (rxn14089_c), EC 1.1.1.1
   NAD + cis-3-Chloro-2-propene-1-ol <-> NADH + H+ + cis-3-Chloroallyl aldehyde  (cytosol)
   Genes: 1423802_._3_._peg_._1711 or 1423802_._3_._peg_._1712 or 1423802_._3_._peg_._73 or 1423802_._3_._peg_._796

Flavone and flavonol biosynthesis
1. S-Adenosyl-L-methionine:5,7,4'-trihydroxyflavone 4'-O-methyltransferase (rxn02548_c), EC 2.1.1.75
   S-Adenosyl-L-methionine + Apigenin <-> S-Adenosyl-homocysteine + H+ + Acacetin  (cytosol)
   Genes: 1423802_._3_._peg_._1944

rubber biosynthesis
1. Farnesyl diphosphate:Isopentenyl diphosphate farnesyl cistransferase (rxn03843_c), EC 2.5.1.-
   Isopentenyldiphosphate + Farnesyldiphosphate -> PPi + H+ + trans,trans,cis-Geranylgeranyl diphosphate  (cytosol)
   Genes: 1423802_._3_._peg_._35

Nitrogen metabolism
1. nitrite:NADP+ oxidoreductase (rxn00572_c), EC 1.7.1.2, 1.7.1.3
   H2O + NADP + Nitrite <-> NADPH + H+ + Nitrate  (cytosol)
   Genes: 1423802_._3_._peg_._2058

sophoraflavanone G biosynthesis
1. dimethylallyl-diphosphate:leachianone-G 2''-dimethylallyltransferase (rxn14090_c), EC 2.5.1.71
   DMAPP + Leachianone G <-> PPi + H+ + Sophoraflavanone G  (cytosol)
   Genes: 1423802_._3_._peg_._762 or 1423802_._3_._peg_._763

Naphthalene degradation
1. (2-naphthyl)methanol:NAD+ oxidoreductase (rxn04736_c), EC 1.1.1.1
   NAD + (2-Naphthyl)methanol <-> NADH + H+ + 2-Naphthaldehyde  (cytosol)
   Genes: 1423802_._3_._peg_._1711 or 1423802_._3_._peg_._1712 or 1423802_._3_._peg_._73 or 1423802_._3_._peg_._796
2. 1-hydroxymethylnaphthalene:NAD+ oxidoreductase (rxn04726_c), EC 1.1.1.1
   NAD + 1-Naphthalenemethanol <-> NADH + H+ + 1-Naphthaldehyde  (cytosol)
   Genes: 1423802_._3_._peg_._1711 or 1423802_._3_._peg_._1712 or 1423802_._3_._peg_._73 or 1423802_._3_._peg_._796

heterolactic fermentation
1. rxn11040 (rxn11040_c), EC 1.1.1.343, 1.1.1.44
   NAD + 6-Phospho-D-gluconate <-> NADH + CO2 + D-Ribulose5-phosphate  (cytosol)
   Genes: 1423802_._3_._peg_._1690 or 1423802_._3_._peg_._1748 or 1423802_._3_._peg_._1749

ATP biosynthesis
1. F(1)-ATPase (rxn10042_c), EC 3.6.3.14, 7.1.2.2
   ADP [cytosol] + Phosphate [cytosol] + 4 H+ [extracellular] <-> H2O [cytosol] + ATP [cytosol] + 3 H+ [cytosol]
   Genes: (1423802_._3_._peg_._193 or 1423802_._3_._peg_._194) and 1423802_._3_._peg_._190 and 1423802_._3_._peg_._191 and 1423802_._3_._peg_._192 and 1423802_._3_._peg_._195

Carbon fixation in photosynthetic organisms
1. D-fructose-6-phosphate D-erythrose-4-phosphate-lyase (adding phosphate; acetyl-phosphate-forming) (rxn00548_c), EC 4.1.2.22
   Phosphate + D-fructose-6-phosphate -> H2O + Acetylphosphate + D-Erythrose4-phosphate  (cytosol)
   Genes: 1423802_._3_._peg_._1302 or 1423802_._3_._peg_._1303 or 1423802_._3_._peg_._1735 or 1423802_._3_._peg_._1736

D-Alanine metabolism
1. alanine racemase (rxn00283_c), EC 5.1.1.1
   L-Alanine <-> D-Alanine  (cytosol)
   Genes: (1423802_._3_._peg_._2109 or 1423802_._3_._peg_._2111) or 1423802_._3_._peg_._2192
2. D-AlanineD-Alanine ligase (ADP-forming) (rxn00851_c), EC 6.3.2.4
   ATP + 2 D-Alanine -> ADP + Phosphate + H+ + Ala-Ala  (cytosol)

Lipopolysaccharide biosynthesis
1. CTP:3-deoxy-D-manno-octulosonate cytidylyltransferase (rxn02405_c), EC 2.7.7.38
   CTP + KDO -> PPi + H+ + CMP-KDO  (cytosol)
   Genes: 1423802_._3_._peg_._34

superpathway of methylglyoxal degradation
1. D-lactate dehydrogenase (rxn08783_c), EC 1.1.-.-, 1.1.2.4, 1.1.5.-
   D-Lactate + Ubiquinone-8 -> Pyruvate + Ubiquinol-8  (cytosol)
   Genes: 1423802_._3_._peg_._41 or 1423802_._3_._peg_._42

aerobic respiration I (cytochrome c)
1. dihydronicotinamide adenine dinucleotide-coenzyme Q reductase (rxn08975_c), EC 1.6.5.2, 1.6.5.3, 1.6.5.9
   NADH + H+ + Ubiquinone-8 -> NAD + Ubiquinol-8  (cytosol)
   Genes: 1423802_._3_._peg_._1951

Carotenoid biosynthesis
1. violaxanthin-neoxanthin isomerase (epoxide-opening) (rxn04757_c), EC 5.3.99.9
   Violaxanthin <-> Neoxanthin  (cytosol)
   Genes: 1423802_._3_._peg_._1948 or 1423802_._3_._peg_._1960 or 1423802_._3_._peg_._518
2. violaxanthin-neoxanthin isomerase (epoxide-opening) (rxn04760_c), EC 5.3.99.9
   9'-cis-Neoxanthin <-> 9-cis-Violaxanthin  (cytosol)
   Genes: 1423802_._3_._peg_._1948 or 1423802_._3_._peg_._1960 or 1423802_._3_._peg_._518

Cyanoamino acid metabolism
1. (Z)-phenylacetaldehyde-oxime hydro-lyase (rxn07454_c), EC 4.99.1.7
   (Z)-Phenylacetaldehyde oxime <-> H2O + Benzyl cyanide  (cytosol)
   Genes: 1423802_._3_._peg_._2109 or 1423802_._3_._peg_._2111

Metabolism of xenobiotics by cytochrome P450
1. Trichloroethanol:NAD+ oxidoreductase (rxn04908_c), EC 1.1.1.1
   NADH + H+ + Chloral hydrate <-> H2O + NAD + Trichloroethanol  (cytosol)
   Genes: 1423802_._3_._peg_._1711 or 1423802_._3_._peg_._1712 or 1423802_._3_._peg_._73 or 1423802_._3_._peg_._796

Ascorbate and aldarate metabolism
1. rxn07493 (rxn07493_c), EC 2.7.7.-, 2.7.7.69
   Phosphate + H+ + GDP-L-galactose <-> GDP + L-Galactose 1-phosphate  (cytosol)
   Genes: 1423802_._3_._peg_._616

Glycosphingolipid biosynthesis - ganglio series
1. CMP-N-acetylneuraminate:alpha-N-acetylneuraminyl-2,3-beta-D-galactoside alpha-2,8-N-acetylneuraminyltransferase (rxn06735_c), EC 2.4.99.8
   CMP-N-acetylneuraminate + GM3 <-> CMP + H+ + GD3  (cytosol)
   Genes: 1423802_._3_._peg_._740 or 1423802_._3_._peg_._741

Benzoate degradation
1. 4-Carboxymuconolactone carboxy-lyase (rxn02483_c), EC 4.1.1.44
   H+ + 4-Carboxymuconolactone -> CO2 + 3-oxoadipate-enol-lactone  (cytosol)
   Genes: 1423802_._3_._peg_._74

Atrazine degradation
1. biuret amidohydrolase (rxn03849_c), EC 3.5.1.84
   H2O + Biuret <-> NH3 + Allophanate  (cytosol)
   Genes: 1423802_._3_._peg_._1480 or 1423802_._3_._peg_._1615

Drug metabolism - other enzymes
1. 5'-deoxy-5-fluorocytidine aminohydrolase (rxn11749_c), EC 3.5.4.5
   H2O + H+ + 5'-Deoxy-5-fluorocytidine <-> NH3 + Doxifluridine  (cytosol)
   Genes: 1423802_._3_._peg_._744

C5-Branched dibasic acid metabolism
1. methyloxaloacetate carboxy-lyase (2-oxobutanoate-forming) (rxn00736_c), EC 4.1.1.3
   CO2 + 2-Oxobutyrate <-> H+ + Methyloxaloacetate  (cytosol)
   Genes: 1423802_._3_._peg_._643

Tyrosine metabolism
1. 4-Hydroxyphenylpyruvate:oxygen oxidoreductase (decarboxylating) (rxn00033_c), EC 1.2.3.13
   O2 + 2 p-hydroxyphenylpyruvate <-> 2 CO2 + 2 4-Hydroxyphenylacetate  (cytosol)
   Genes: 1423802_._3_._peg_._2037 or 1423802_._3_._peg_._353 or 1423802_._3_._peg_._355
2. 3,4-Dihydroxyphenylethyleneglycol:NAD+ oxidoreductase (rxn03333_c), EC 1.1.1.1
   NAD + 3,4-Dihydroxyphenylethyleneglycol <-> NADH + H+ + 3,4-Dihydroxymandelaldehyde  (cytosol)
   Genes: 1423802_._3_._peg_._1711 or 1423802_._3_._peg_._1712 or 1423802_._3_._peg_._73 or 1423802_._3_._peg_._796

sedoheptulose bisphosphate bypass
1. ATP:Sedoheptulose 7-phosphate 1-phosphotransferase (rxn01343_c), EC 2.7.1.11
   ATP + Sedoheptulose7-phosphate <-> ADP + H+ + Sedoheptulose 1,7-bisphosphate  (cytosol)
   Genes: 1423802_._3_._peg_._1261 or 1423802_._3_._peg_._2163

pentose phosphate pathway (oxidative branch) I
1. D-glucose-6-phosphate:NADP+ 1-oxidoreductase (rxn00604_c), EC 1.1.1.363, 1.1.1.49
   NADP + D-glucose-6-phosphate <-> NADPH + H+ + 6-phospho-D-glucono-1-5-lactone  (cytosol)
   Genes: 1423802_._3_._peg_._1691 or 1423802_._3_._peg_._1692

Folate biosynthesis
1. 7,8-dihydropteroate:L-glutamate ligase (ADP-forming) (rxn01603_c), EC 6.3.2.12, 6.3.2.17
   ATP + L-Glutamate + Dihydropteroate -> ADP + Phosphate + H+ + Dihydrofolate  (cytosol)
   Genes: (1423802_._3_._peg_._150 or 1423802_._3_._peg_._151) and (1423802_._3_._peg_._150 or 1423802_._3_._peg_._151)
2. Tetrahydrofolate:L-glutamate gamma-ligase (ADP-forming) (rxn00689_c), EC 6.3.2.17
   ATP + L-Glutamate + Tetrahydrofolate -> ADP + Phosphate + H+ + THF-L-glutamate  (cytosol)
   Genes: (1423802_._3_._peg_._150 or 1423802_._3_._peg_._151) and (1423802_._3_._peg_._150 or 1423802_._3_._peg_._151)

Caprolactam degradation
1. 2-Hydroxy-cyclohexan-1-one amidohydrolase (rxn03657_c), EC 3.5.2.-
   H2O + epsilon-Caprolactam <-> Epsilcapramine  (cytosol)
   Genes: 1423802_._3_._peg_._876

superpathway of chorismate metabolism
1. 1,4-dihydroxy-2-naphthoate octaprenyltransferase (rxn08333_c), EC 2.5.1.74
   1-4-Dihydroxy-2-naphthoate + Farnesylfarnesylgeraniol -> CO2 + PPi + 2-Demethylmenaquinol 8  (cytosol)

L-leucine degradation I
1. 4-methyl-2-oxopentanoate:NAD+ oxidoreductase (CoA-mehtylpropanoylating) (rxn01207_c), EC 1.2.1.25
   NAD + CoA + 4MOP -> NADH + CO2 + Isovaleryl-CoA  (cytosol)

L-isoleucine degradation I
1. (S)-3-methyl-2-oxopentanoate:NAD+ 2-oxidoreductase (CoA-methylbutanoylating) (rxn02269_c), EC 1.2.1.-, 1.2.1.25
   NAD + CoA + 3MOP -> NADH + CO2 + 2-Methylbutyryl-CoA  (cytosol)

Fatty acid biosynthesis
1. fatty-acyl-ACP hydrolase (rxn09456_c), EC 3.1.2.14
   ocdca + ACP -> H2O + Octadecanoyl-ACP  (cytosol)
2. FabH (rxn08766_c), EC 2.3.1.180
   CoA + CO2 + Acetoacetyl-ACP -> Acetyl-CoA + Malonyl-acyl-carrierprotein-  (cytosol)

enterobacterial common antigen biosynthesis
1. UDP-N-acetyl-D-glucosamine:undecaprenyl-phosphate N-acetyl-D-glucosamine phosphotransferase (rxn08040_c), EC 2.7.8.33
   UDP-N-acetylglucosamine + Undecaprenylphosphate -> UMP + Undecaprenyl diphospho N-acetyl-glucosamine  (cytosol)